Valine, leucine and isoleucine degradation in Capnocytophaga ochracea DSM 7271
Subsystem of KBase model GCF_000023285.1, a genome-scale metabolic model of Capnocytophaga ochracea DSM 7271. It holds 14 reactions and 5 genes.
The model file names no subsystems; reactions are grouped by the subsystem or pathway that their identifiers have in BiGG, VMH, KEGG or MetaCyc, so a group may be only a fragment of its pathway.

1. 2-methylpropanoyl-CoA:enzyme N6-(dihydrolipoyl)lysine S-(2-methylpropanoyl)transferase, EC 2.3.1.168
   Dihydrolipoamide + Isobutyryl-CoA <=> CoA + S-(2-Methylpropionyl)-dihydrolipoamide  (cytosol)
   Genes: COCH_RS00125

2. rxn07431, EC 1.2.4.4
   Lipoamide + 2-Methyl-1-hydroxypropyl-TPP <=> TPP + S-(2-Methylpropionyl)-dihydrolipoamide  (cytosol)
   Genes: COCH_RS10650

3. rxn07434, EC 1.2.4.4
   TPP + H+ + 3MOP => CO2 + 2-Methyl-1-hydroxybutyl-TPP  (cytosol)
   Genes: COCH_RS10650

4. rxn07435, EC 1.2.4.4
   Lipoamide + 2-Methyl-1-hydroxybutyl-TPP <=> TPP + S-(2-Methylbutanoyl)-dihydrolipoamide-E  (cytosol)
   Genes: COCH_RS10650

5. rxn07433, EC 1.2.4.4
   Lipoamide + 3-Methyl-1-hydroxybutyl-TPP <=> TPP + S-(3-Methylbutanoyl)-dihydrolipoamide-E  (cytosol)
   Genes: COCH_RS10650

6. rxn07430, EC 1.2.4.4
   TPP + H+ + 3-Methyl-2-oxobutanoate => CO2 + 2-Methyl-1-hydroxypropyl-TPP  (cytosol)
   Genes: COCH_RS10650

7. rxn07432, EC 1.2.4.4
   TPP + H+ + 4MOP <=> CO2 + 3-Methyl-1-hydroxybutyl-TPP  (cytosol)
   Genes: COCH_RS10650

8. 3-methylbutanoyl-CoA:enzyme N6-(dihydrolipoyl)lysine S-(3-methylbutanoyl)transferase, EC 2.3.1.168
   Dihydrolipoamide + Isovaleryl-CoA <=> CoA + S-(3-Methylbutanoyl)-dihydrolipoamide-E  (cytosol)
   Genes: COCH_RS00125

9. (S)-2-methylbutanoyl-CoA:enzyme N6-(dihydrolipoyl)lysine S-(2-methylbutanoyl)transferase, EC 2.3.1.168
   Dihydrolipoamide + 2-Methylbutyryl-CoA <=> CoA + S-(2-Methylbutanoyl)-dihydrolipoamide-E  (cytosol)
   Genes: COCH_RS00125

10. (S)-3-Hydroxy-3-methylglutaryl-CoA hydro-lyase (trans-3-methylglutaconyl-CoA-forming), EC 4.2.1.18
   HMG-CoA <=> H2O + 3-Methylglutaconyl-CoA  (cytosol)
   Genes: COCH_RS00190

11. 3-Methylcrotonoyl-CoA:carbon-dioxide ligase (ADP-forming), EC 6.4.1.4
   ATP + H2CO3 + Dimethylacryloyl-CoA <=> ADP + Phosphate + H+ + 3-Methylglutaconyl-CoA  (cytosol)
   Genes: COCH_RS08590

12. L-Isoleucine:2-oxoglutarate aminotransferase, EC 2.6.1.42
   2-Oxoglutarate + L-Isoleucine <=> L-Glutamate + 3MOP  (cytosol)
   Genes: COCH_RS08075

13. L-Valine:2-oxoglutarate aminotransferase, EC 2.6.1.42, 2.6.1.6
   2-Oxoglutarate + L-Valine <=> L-Glutamate + 3-Methyl-2-oxobutanoate  (cytosol)
   Genes: COCH_RS08075

14. L-Leucine:2-oxoglutarate aminotransferase, EC 2.6.1.42, 2.6.1.6, 2.6.1.67
   2-Oxoglutarate + L-Leucine <=> L-Glutamate + 4MOP  (cytosol)
   Genes: COCH_RS08075

Genes: COCH_RS10650, COCH_RS00125, COCH_RS00190, COCH_RS08075, COCH_RS08590